A KEGG organism pathway
Organism: Streptomyces sp. RPA4-2 (Prokaryotes > Bacteria > Actinomycetota > Streptomyces)
Genes are placed on KEGG's reference pathway by orthology. The organism may not use every step.

## Reactions
2-Bromomaleylacetate => 2-Maleylacetate. 2-Bromomaleylacetate + NADH + H+ <=> 2-Maleylacetate + NAD+ + Bromide (R07781, EC 1.3.1.32). Catalysed by maleylacetate reductase: HEP85_03015, HEP85_31350, HEP85_33645.
5-Fluoromuconolactone => 2-Maleylacetate. 5-Fluoromuconolactone + H2O <=> 2-Maleylacetate + Hydrofluoric acid (R08120, EC 3.1.1.45). Catalysed by carboxymethylenebutenolidase: HEP85_04065.
4-Fluoromuconolactone => 2-Maleylacetate. 4-Fluoromuconolactone + H2O <=> 2-Maleylacetate + Hydrofluoric acid (R08121, EC 3.1.1.45). Catalysed by carboxymethylenebutenolidase: HEP85_04065.

The pathway described above: Fluorobenzoate degradation - Streptomyces sp. RPA4-2
KEGG pathway srpz00364
Class: Metabolism > Xenobiotics biodegradation and metabolism
